Pathway: Citrate cycle (TCA cycle) - Rickettsia amblyommatis GAT-30V
KEGG pathway ram00020
Organism: Rickettsia amblyommatis GAT-30V (Prokaryotes > Bacteria > Alphaproteobacteria > Rickettsia)
Projected from a reference pathway through KEGG orthologs, so not all of it need apply to this organism.
Class: Metabolism > Carbohydrate metabolism

The citrate cycle (TCA cycle, Krebs cycle) is an important aerobic pathway for the final steps of the oxidation of carbohydrates and fatty acids. The cycle starts with acetyl-CoA, the activated form of acetate, derived from glycolysis and pyruvate oxidation for carbohydrates and from beta oxidation of fatty acids. The two-carbon acetyl group in acetyl-CoA is transferred to the four-carbon compound of oxaloacetate to form the six-carbon compound of citrate. In a series of reactions two carbons in citrate are oxidized to CO2 and the reaction pathway supplies NADH for use in the oxidative phosphorylation and other metabolic processes. The pathway also supplies important precursor metabolites including 2-oxoglutarate. At the end of the cycle the remaining four-carbon part is transformed back to oxaloacetate. According to the genome sequence data, many organisms seem to lack genes for the full cycle, but contain genes for specific segments.

Citrate cycle (TCA cycle, Krebs cycle) (module M00009, complete in this genome):
(1) Acetyl-CoA + Oxaloacetate <=> Citrate. Citrate + CoA <=> Acetyl-CoA + H2O + Oxaloacetate (R00351, EC 2.3.3.1). Catalysed by citrate synthase: gltA (MCE_00120).
(2) Citrate <=> Isocitrate. Citrate <=> cis-Aconitate + H2O (R01325, EC 4.2.1.3). Catalysed by aconitate hydratase A / 2-methylisocitrate dehydratase: MCE_07765. Then: Isocitrate <=> cis-Aconitate + H2O (R01900, EC 4.2.1.3). Catalysed by aconitate hydratase A / 2-methylisocitrate dehydratase: MCE_07765. Alternatively: Citrate <=> Isocitrate (R01324, EC 4.2.1.3). Catalysed by aconitate hydratase A / 2-methylisocitrate dehydratase: MCE_07765.
(3) Isocitrate => 2-Oxoglutarate. Isocitrate + NADP+ <=> Oxalosuccinate + NADPH + H+ (R01899, EC 1.1.1.42). Catalysed by isocitrate dehydrogenase: MCE_02460. Then: Oxalosuccinate <=> 2-Oxoglutarate + CO2 (R00268, EC 1.1.1.42). Catalysed by isocitrate dehydrogenase: MCE_02460. Alternatively: Isocitrate + NADP+ <=> 2-Oxoglutarate + CO2 + NADPH + H+ (R00267, EC 1.1.1.42). Catalysed by isocitrate dehydrogenase: MCE_02460.
(4) 2-Oxoglutarate + Enzyme N6-(lipoyl)lysine => [Dihydrolipoyllysine-residue succinyltransferase] S-succinyldihydrolipoyllysine. 2-Oxoglutarate + Thiamin diphosphate <=> 3-Carboxy-1-hydroxypropyl-ThPP + CO2 (R00621, EC 1.2.4.2). Catalysed by 2-oxoglutarate dehydrogenase E1 component: sucA (MCE_01840). Then: 3-Carboxy-1-hydroxypropyl-ThPP + Enzyme N6-(lipoyl)lysine <=> [Dihydrolipoyllysine-residue succinyltransferase] S-succinyldihydrolipoyllysine + Thiamin diphosphate (R03316, EC 1.2.4.2). Catalysed by 2-oxoglutarate dehydrogenase E1 component: sucA. Alternatively: 2-Oxoglutarate + Enzyme N6-(lipoyl)lysine <=> [Dihydrolipoyllysine-residue succinyltransferase] S-succinyldihydrolipoyllysine + CO2 (R01700, EC 1.2.4.2). Catalysed by 2-oxoglutarate dehydrogenase E1 component: sucA.
(5) [Dihydrolipoyllysine-residue succinyltransferase] S-succinyldihydrolipoyllysine <=> Succinyl-CoA + Enzyme N6-(dihydrolipoyl)lysine. Succinyl-CoA + Enzyme N6-(dihydrolipoyl)lysine <=> CoA + [Dihydrolipoyllysine-residue succinyltransferase] S-succinyldihydrolipoyllysine (R02570, EC 2.3.1.61). Catalysed by 2-oxoglutarate dehydrogenase E2 component (dihydrolipoamide succinyltransferase): MCE_01835.
(6) Enzyme N6-(dihydrolipoyl)lysine <=> Enzyme N6-(lipoyl)lysine. Enzyme N6-(dihydrolipoyl)lysine + NAD+ <=> Enzyme N6-(lipoyl)lysine + NADH + H+ (R07618, EC 1.8.1.4). Catalysed by dihydrolipoyl dehydrogenase: MCE_05475, MCE_07795.
(7) Succinyl-CoA <=> Succinate. ATP + Succinate + CoA <=> ADP + Orthophosphate + Succinyl-CoA (R00405, EC 6.2.1.5). Catalysed by succinyl-CoA synthetase alpha subunit: MCE_03875; succinyl-CoA synthetase beta subunit: sucC (MCE_03880).
(8) Succinate <=> Fumarate. Quinone + Succinate <=> Hydroquinone + Fumarate (R02164, EC 1.3.5.1). Catalysed by succinate dehydrogenase flavoprotein subunit: sdhA (MCE_01490); succinate dehydrogenase iron-sulfur subunit: sdhB (MCE_00990); succinate dehydrogenase cytochrome b subunit: MCE_01480; succinate dehydrogenase membrane anchor subunit: MCE_01485.
(9) Fumarate <=> (S)-Malate. (S)-Malate <=> Fumarate + H2O (R01082, EC 4.2.1.2). Catalysed by fumarate hydratase, class II: fumC (MCE_06610).
(10) (S)-Malate <=> Oxaloacetate. (S)-Malate + NAD+ <=> Oxaloacetate + NADH + H+ (R00342, EC 1.1.1.37). Catalysed by malate dehydrogenase: MCE_03470.

Pyruvate oxidation, pyruvate => acetyl-CoA (module M00307, complete in this genome):
(1) Pyruvate + Thiamin diphosphate => 2-(alpha-Hydroxyethyl)thiamine diphosphate. Pyruvate + Thiamin diphosphate <=> 2-(alpha-Hydroxyethyl)thiamine diphosphate + CO2 (R00014, EC 1.2.4.1). Catalysed by pyruvate dehydrogenase E1 component subunit alpha: MCE_02435; pyruvate dehydrogenase E1 component subunit beta: MCE_02440.
(2) 2-(alpha-Hydroxyethyl)thiamine diphosphate + Enzyme N6-(lipoyl)lysine <=> [Dihydrolipoyllysine-residue acetyltransferase] S-acetyldihydrolipoyllysine + Thiamin diphosphate (R03270, EC 1.2.4.1). Catalysed by pyruvate dehydrogenase E1 component subunit alpha: MCE_02435; pyruvate dehydrogenase E1 component subunit beta: MCE_02440.
(3) [Dihydrolipoyllysine-residue acetyltransferase] S-acetyldihydrolipoyllysine <=> Acetyl-CoA + Enzyme N6-(dihydrolipoyl)lysine. Acetyl-CoA + Enzyme N6-(dihydrolipoyl)lysine <=> CoA + [Dihydrolipoyllysine-residue acetyltransferase] S-acetyldihydrolipoyllysine (R02569, EC 2.3.1.12). Catalysed by pyruvate dehydrogenase E2 component (dihydrolipoyllysine-residue acetyltransferase): MCE_04445.
- Alternative to steps 1-3: Pyruvate => Acetyl-CoA. Pyruvate + CoA + NAD+ <=> Acetyl-CoA + CO2 + NADH + H+ (R00209, EC 1.2.1.104). Catalysed by pyruvate dehydrogenase E1 component subunit alpha: MCE_02435; pyruvate dehydrogenase E1 component subunit beta: MCE_02440; dihydrolipoyl dehydrogenase: MCE_05475, MCE_07795; pyruvate dehydrogenase E2 component (dihydrolipoyllysine-residue acetyltransferase): MCE_04445.
(4) Enzyme N6-(dihydrolipoyl)lysine <=> Enzyme N6-(lipoyl)lysine. Reaction R07618 (MCE_05475, MCE_07795), as in step 6 of module M00009.

Compounds on the reference map, across all species:
Pyruvate; Acetyl-CoA; 2-Oxoglutarate; Oxaloacetate; Succinate; Thiamin diphosphate; Phosphoenolpyruvate; Succinyl-CoA; Fumarate; (S)-Malate; Citrate; Isocitrate; cis-Aconitate; 2-(alpha-Hydroxyethyl)thiamine diphosphate; Oxalosuccinate; 3-Carboxy-1-hydroxypropyl-ThPP; Enzyme N6-(lipoyl)lysine; Enzyme N6-(dihydrolipoyl)lysine; [Dihydrolipoyllysine-residue succinyltransferase] S-succinyldihydrolipoyllysine; [Dihydrolipoyllysine-residue acetyltransferase] S-acetyldihydrolipoyllysine

Modules complete in this genome:
- Citrate cycle, first carbon oxidation, oxaloacetate => 2-oxoglutarate (M00010)
- Citrate cycle, second carbon oxidation, 2-oxoglutarate => oxaloacetate (M00011)
- Citrate cycle (TCA cycle, Krebs cycle) (M00009)
- Pyruvate oxidation, pyruvate => acetyl-CoA (M00307)

Related pathways:
- Glycolysis / Gluconeogenesis; Fatty acid biosynthesis; Fatty acid degradation; Oxidative phosphorylation; Arginine biosynthesis; Alanine, aspartate and glutamate metabolism; Valine, leucine and isoleucine degradation; Tyrosine metabolism; D-Amino acid metabolism; Glyoxylate and dicarboxylate metabolism
